Transport in an organism or community that the file does not name (part 1 of 2)
Subsystem of SRR9274690.asm1 (Gibbons-Lab/2021_microbiome_course_data), a genome-scale metabolic model of an organism or community that the file does not name. It holds 168 reactions and 106 genes.
The model file names no subsystems; reactions are grouped by the subsystem or pathway that their identifiers have in BiGG, VMH, KEGG or MetaCyc, so a group may be only a fragment of its pathway.

1. 2 Phosphoglycolate transport inout via proton symport (2PGLYCt6)
   2-Phosphoglycolate [extracellular space] + H+ [extracellular space] <-> 2-Phosphoglycolate [cytosol] + H+ [cytosol]

2. 3 methylbutanoic acid transport H symport (3MBAt6)
   3 methylbutanoic acid [cytosol] + H+ [cytosol] <-> 3 methylbutanoic acid [extracellular space] + H+ [extracellular space]

3. MNXR68734 (4HBAt)
   4-Hydroxy-benzyl alcohol [extracellular space] <-> 4-Hydroxy-benzyl alcohol [cytosol]

4. Trans-4-Hydroxy-L-proline transport (transport mechanism unknown - evidence from biolog data) (4HPRO_LT_Et)
   Trans 4 Hydroxy L proline [extracellular space] <-> Trans 4 Hydroxy L proline [cytosol]

5. Acetoacetate transport (transport mechanism unknown - evidence from biolog data) (ACAC_Et)
   Acetoacetate [extracellular space] <-> Acetoacetate [cytosol]

6. N-Acetyl-D-glucosamine transport via PEP:Pyr PTS (ACGApts)
   N-Acetyl-D-glucosamine [extracellular space] + Phosphoenolpyruvate [cytosol] -> N-Acetyl-D-glucosamine 6-phosphate [cytosol] + Pyruvate [cytosol]
   Genes: k141_40_62 or k141_71_15 or (k141_40_62 and k141_71_15)

7. Galactose transport via PTS (GALpts)
   D-Galactose [extracellular space] + Phosphoenolpyruvate [cytosol] <-> D-Galactose 6-phosphate [cytosol] + Pyruvate [cytosol]
   Genes: k141_40_62

8. L-alanine transport via ABC system (ALAabc)
   L-Alanine [extracellular space] + ATP [cytosol] + H2O [cytosol] -> ADP [cytosol] + L-Alanine [cytosol] + H+ [cytosol] + Phosphate [cytosol]
   Genes: k141_49_8 or k141_58_41 or k141_83_110 or k141_83_56 or (k141_83_229 and k141_83_230 and k141_83_231 and k141_83_232)

9. ARBT6Pt
   Arbutin 6-phosphate [extracellular space] <-> Arbutin 6-phosphate [cytosol]

10. Arbutin transport via PEPPyr PTS (ARBTpts)
   Arbutin [extracellular space] + Phosphoenolpyruvate [cytosol] -> Arbutin 6-phosphate [cytosol] + Pyruvate [cytosol]
   Genes: k141_40_62 or (k141_40_62 and k141_71_15)

11. L-arabinose transport via ABC system (ARBabc), EC 3.6.3.17
   L-Arabinose [extracellular space] + ATP [cytosol] + H2O [cytosol] -> ADP [cytosol] + L-Arabinose [cytosol] + H+ [cytosol] + Phosphate [cytosol]
   Genes: k141_55_50 and k141_87_1 and k141_87_7

12. L-arabinose transport via proton symport (ARBt2r)
   L-Arabinose [extracellular space] + H+ [extracellular space] -> L-Arabinose [cytosol] + H+ [cytosol]
   Genes: k141_42_17 or k141_59_25

13. L-ascorbate transport via PEP:Pyr PTS (ASCBpts)
   L-Ascorbate [extracellular space] + Phosphoenolpyruvate [cytosol] -> L-ascorbate-6-phosphate [cytosol] + Pyruvate [cytosol]
   Genes: k141_40_62

14. Arsenite transport via diffusion (extracellular to cytoplasm) (ASO3tex_1)
   Arsenite [cytosol] <-> Arsenite [extracellular space]

15. L-aspartate transport via ABC system (ASPabc), EC 3.6.3.21
   L-Aspartate [extracellular space] + ATP [cytosol] + H2O [cytosol] -> ADP [cytosol] + L-Aspartate [cytosol] + H+ [cytosol] + Phosphate [cytosol]
   Genes: k141_49_8 or k141_58_41 or k141_83_110 or k141_83_56 or (k141_83_110 and k141_83_56)

16. Beta Alanine transport in via proton symport (BALAt2r)
   Beta-Alanine [extracellular space] + H+ [extracellular space] -> Beta-Alanine [cytosol] + H+ [cytosol]
   Genes: k141_88_24

17. Biotin ABC transporter (BTNt)
   ATP [cytosol] + Biotin [extracellular space] + H2O [cytosol] -> ADP [cytosol] + Biotin [cytosol] + H+ [cytosol] + Phosphate [cytosol]
   Genes: k141_83_87

18. Benzaldehyde transport (BZALt)
   Benzaldehyde [cytosol] <-> Benzaldehyde [extracellular space]

19. Calcium efflux  via ABC system (CA2abc1), EC 3.6.3.8
   ATP [cytosol] + Calcium [cytosol] + H2O [cytosol] -> ADP [cytosol] + Calcium [extracellular space] + H+ [cytosol] + Phosphate [cytosol]
   Genes: k141_55_40

20. Cadmium transport out via ABC system (CD2abc1), EC 3.6.3.3, 3.6.3.46
   ATP [cytosol] + Cadmium [cytosol] + H2O [cytosol] -> ADP [cytosol] + Cadmium [extracellular space] + H+ [cytosol] + Phosphate [cytosol]
   Genes: k141_15_2

21. Cellobiose transport via ATP transporter (CELLBabc)
   ATP [cytosol] + Cellobiose [extracellular space] + H2O [cytosol] -> ADP [cytosol] + Cellobiose [cytosol] + H+ [cytosol] + Phosphate [cytosol]
   Genes: k141_60_91 and k141_88_219 and k141_88_76

22. Choline transport via ABC system (CHLabc)
   ATP [cytosol] + Choline [extracellular space] + H2O [cytosol] -> ADP [cytosol] + Choline [cytosol] + H+ [cytosol] + Phosphate [cytosol]
   Genes: k141_83_279 or k141_84_1 or (k141_38_9 and k141_57_32 and k141_88_6)

23. Choline sulfate transport in via ABC system (CHOLSabc_1)
   ATP [cytosol] + Choline sulfate [extracellular space] + H2O [cytosol] -> ADP [cytosol] + Choline sulfate [cytosol] + H+ [cytosol] + Phosphate [cytosol]
   Genes: k141_83_279

24. MNXR1163 (CHSTEROLt_1)
   ATP [cytosol] + Chsterol c [extracellular space] + H2O [cytosol] -> ADP [cytosol] + Chsterol c [cytosol] + H+ [cytosol] + Phosphate [cytosol]

25. COAt
   CoA [extracellular space] <-> CoA [cytosol]

26. L-carnitine transport via ABC system (CRNabc)
   ATP [cytosol] + L-Carnitine [extracellular space] + H2O [cytosol] -> ADP [cytosol] + L-Carnitine [cytosol] + H+ [cytosol] + Phosphate [cytosol]
   Genes: k141_83_279

27. Cytosine transport in via proton symport (CSNt2)
   Cytosine [extracellular space] + H+ [extracellular space] -> Cytosine [cytosol] + H+ [cytosol]

28. L-cysteine transport via ABC system (CYSabc), EC 3.6.3.21
   ATP [cytosol] + L-Cysteine [extracellular space] + H2O [cytosol] -> ADP [cytosol] + L-Cysteine [cytosol] + H+ [cytosol] + Phosphate [cytosol]
   Genes: k141_49_8 or k141_58_41 or k141_83_110 or k141_83_56 or (k141_83_54 and k141_83_56)

29. Cytidine transport in via proton symport (CYTDt2)
   Cytidine [extracellular space] + H+ [extracellular space] -> Cytidine [cytosol] + H+ [cytosol]

30. D-alanine transport via proton symport (DALAt2r)
   D-Alanine [extracellular space] + H+ [extracellular space] -> D-Alanine [cytosol] + H+ [cytosol]
   Genes: k141_58_39 or k141_58_43

31. Dextrin transport in via proton symport (DEXTRINt2)
   Dextrin [extracellular space] + H+ [extracellular space] -> Dextrin [cytosol] + H+ [cytosol]

32. Diacetyl diffusion (DIACTt)
   Diacetyl [cytosol] <-> Diacetyl [extracellular space]

33. Dipeptide transport via ABC system  ala asp (DIPEPabc1)
   Ala L asp L [extracellular space] + ATP [cytosol] + H2O [cytosol] -> ADP [cytosol] + Ala L asp L [cytosol] + H+ [cytosol] + Phosphate [cytosol]
   Genes: k141_60_51 and k141_60_88 and k141_60_89

34. Dipeptide transport via ABC system  gly glu (DIPEPabc10)
   ATP [cytosol] + Gly glu L [extracellular space] + H2O [cytosol] -> ADP [cytosol] + Gly glu L [cytosol] + H+ [cytosol] + Phosphate [cytosol]
   Genes: k141_60_51 and k141_60_88 and k141_60_89

35. Dipeptide transport via ABC system  met ala (DIPEPabc12)
   ATP [cytosol] + H2O [cytosol] + Met L ala L C8H16N2O3S [extracellular space] -> ADP [cytosol] + H+ [cytosol] + Met L ala L C8H16N2O3S [cytosol] + Phosphate [cytosol]
   Genes: k141_60_51 and k141_60_88 and k141_60_89

36. Dipeptide transport via ABC system  gly asp (DIPEPabc13)
   ATP [cytosol] + Gly asp L [extracellular space] + H2O [cytosol] -> ADP [cytosol] + Gly asp L [cytosol] + H+ [cytosol] + Phosphate [cytosol]
   Genes: k141_60_51 and k141_60_88 and k141_60_89

37. Dipeptide transport via ABC system  gly pro L (DIPEPabc14)
   ATP [cytosol] + Gly pro L C7H12N2O3 [extracellular space] + H2O [cytosol] -> ADP [cytosol] + Gly pro L C7H12N2O3 [cytosol] + H+ [cytosol] + Phosphate [cytosol]
   Genes: k141_60_51 and k141_60_88 and k141_60_89

38. Dipeptide transport via ABC system  cgly (DIPEPabc15)
   ATP [cytosol] + Cys Gly [extracellular space] + H2O [cytosol] -> ADP [cytosol] + Cys Gly [cytosol] + H+ [cytosol] + Phosphate [cytosol]
   Genes: k141_60_51 and k141_60_88 and k141_60_89

39. Dipeptide transport via ABC system  ala glu (DIPEPabc3)
   Ala L glu L [extracellular space] + ATP [cytosol] + H2O [cytosol] -> ADP [cytosol] + Ala L glu L [cytosol] + H+ [cytosol] + Phosphate [cytosol]
   Genes: k141_60_51 and k141_60_88 and k141_60_89

40. Dipeptide transport via ABC system  gly asn (DIPEPabc8)
   ATP [cytosol] + Gly asn L [extracellular space] + H2O [cytosol] -> ADP [cytosol] + Gly asn L [cytosol] + H+ [cytosol] + Phosphate [cytosol]
   Genes: k141_60_51 and k141_60_88 and k141_60_89

41. 5-Deoxy-D-ribose transport by diffusion (DRIBtex_1)
   5'-deoxyribose [cytosol] -> 5'-deoxyribose [extracellular space]

42. D-serine transport via proton symport (DSERt2)
   H+ [extracellular space] + D-Serine [extracellular space] -> H+ [cytosol] + D-Serine [cytosol]
   Genes: k141_58_39 or k141_58_43

43. 1-deoxy-d-xyluose transport (DXYLUDtex)
   1-deoxy-D-xylulose [extracellular space] <-> 1-deoxy-D-xylulose [periplasm]

44. Iron (II) transport via ABC system (FE2abc)
   ATP [cytosol] + Fe2+ [extracellular space] + H2O [cytosol] -> ADP [cytosol] + Fe2+ [cytosol] + H+ [cytosol] + Phosphate [cytosol]
   Genes: k141_65_51 or k141_65_9 or k141_88_208

45. Iron (III) transport via ABC system (FE3abc), EC 3.6.3.30
   ATP [cytosol] + Iron (Fe3+) [extracellular space] + H2O [cytosol] -> ADP [cytosol] + Iron (Fe3+) [cytosol] + H+ [cytosol] + Phosphate [cytosol]
   Genes: k141_40_13 or k141_58_4 or k141_65_51 or k141_65_9 or k141_83_81 or k141_88_72

46. Ferric iron uptake, plasma membrane (FE3t)
   Iron (Fe3+) [extracellular space] <-> Iron (Fe3+) [cytosol]
   Genes: k141_56_85

47. Iron  III  dicitrate transport via ABC system (FEDCabc)
   ATP [cytosol] + 2 Citrate [extracellular space] + Iron (Fe3+) [extracellular space] + H2O [cytosol] -> ADP [cytosol] + 2 Citrate [cytosol] + Iron (Fe3+) [cytosol] + H+ [cytosol] + Phosphate [cytosol]
   Genes: k141_65_51 or k141_83_267 or k141_83_66

48. D-fructose transport via PEP:Pyr PTS (FRUpts)
   D-Fructose [extracellular space] + Phosphoenolpyruvate [cytosol] -> D-Fructose 1-phosphate [cytosol] + Pyruvate [cytosol]
   Genes: k141_40_62

49. D-fructose transport in via proton symport (periplasm) (FRUt3)
   D-Fructose [periplasm] + H+ [periplasm] -> D-Fructose [cytosol] + H+ [cytosol]
   Genes: k141_71_16

50. Galactitol transport via PEP:Pyr PTS (GALTpts)
   Galactitol [extracellular space] + Phosphoenolpyruvate [cytosol] -> Galactitol 1-phosphate [cytosol] + Pyruvate [cytosol]
   Genes: k141_40_62

51. D-galactose transport via ABC system (GALabc), EC 3.6.3.17
   ATP [cytosol] + D-Galactose [extracellular space] + H2O [cytosol] -> ADP [cytosol] + D-Galactose [cytosol] + H+ [cytosol] + Phosphate [cytosol]
   Genes: k141_71_9 or k141_83_97

52. D galactose transport in via proton symport (GALt2)
   D-Galactose [extracellular space] + H+ [extracellular space] -> D-Galactose [cytosol] + H+ [cytosol]
   Genes: k141_42_17 or k141_60_40 or k141_61_19 or k141_71_16

53. D-glucosamine transport via PEP:Pyr PTS (GAMpts)
   D-Glucosamine [extracellular space] + Phosphoenolpyruvate [cytosol] -> D-Glucosamine 6-phosphate [cytosol] + Pyruvate [cytosol]
   Genes: k141_40_62 or k141_71_15 or (k141_40_62 and k141_71_15)

54. D-glucose transport via ABC system (GLCabc), EC 3.6.3.17
   ATP [cytosol] + D-Glucose [extracellular space] + H2O [cytosol] -> ADP [cytosol] + D-Glucose [cytosol] + H+ [cytosol] + Phosphate [cytosol]
   Genes: k141_71_9 or (k141_55_30 and k141_56_115) or (k141_56_115 and k141_69_27) or (k141_55_3 and k141_55_30 and k141_56_116 and k141_83_247)

55. D-glucose transport via PEP:Pyr PTS (GLCpts)
   D-Glucose [extracellular space] + Phosphoenolpyruvate [cytosol] -> D-Glucose 6-phosphate [cytosol] + Pyruvate [cytosol]
   Genes: k141_40_62 or k141_71_15 or (k141_40_62 and k141_71_15)

56. L-glutamine transport via ABC system (GLNabc), EC 3.6.3.21
   ATP [cytosol] + L-Glutamine [extracellular space] + H2O [cytosol] -> ADP [cytosol] + L-Glutamine [cytosol] + H+ [cytosol] + Phosphate [cytosol]
   Genes: k141_49_8 or k141_58_41 or k141_83_110 or k141_83_56 or k141_87_37 or (k141_49_8 and k141_83_55) or (k141_49_9 and k141_83_110) or (k141_83_109 and k141_87_37) or (k141_83_108 and k141_83_109 and k141_83_110 and k141_83_56) or (k141_83_53 and k141_83_54 and k141_83_55 and k141_83_56)

57. Glucan transport via ATP transporter (GLUCAN2abc)
   ATP [cytosol] + Beta-1,3/1,4-glucan (Barley, n=6, Glc beta1->3,4 Glc) [extracellular space] + H2O [cytosol] -> ADP [cytosol] + Beta-1,3/1,4-glucan (Barley, n=6, Glc beta1->3,4 Glc) [cytosol] + H+ [cytosol] + Phosphate [cytosol]

58. Glucan transport via ATP transporter (GLUCANabc)
   ATP [cytosol] + Beta-1,3/1,4-glucan (Barley, n=4, Glc beta1->3,4 Glc) [extracellular space] + H2O [cytosol] -> ADP [cytosol] + Beta-1,3/1,4-glucan (Barley, n=4, Glc beta1->3,4 Glc) [cytosol] + H+ [cytosol] + Phosphate [cytosol]

59. L-glutamate transport via ABC system (GLUabc), EC 3.6.3.21
   ATP [cytosol] + L-Glutamate [extracellular space] + H2O [cytosol] -> ADP [cytosol] + L-Glutamate [cytosol] + H+ [cytosol] + Phosphate [cytosol]
   Genes: k141_49_8 or k141_58_41 or k141_83_110 or k141_83_56 or (k141_49_9 and k141_83_110) or (k141_83_110 and k141_83_56)

60. Glycine betaine transport via ABC system (GLYBabc)
   ATP [cytosol] + Glycine betaine [extracellular space] + H2O [cytosol] -> ADP [cytosol] + Glycine betaine [cytosol] + H+ [cytosol] + Phosphate [cytosol]
   Genes: k141_83_279 or k141_84_1 or (k141_38_9 and k141_57_32 and k141_88_6)

61. Sn-Glycerol 3-phosphate transport via ABC system (GLYC3Pabc), EC 3.6.3.20
   ATP [cytosol] + Glycerol 3-phosphate [extracellular space] + H2O [cytosol] -> ADP [cytosol] + Glycerol 3-phosphate [cytosol] + H+ [cytosol] + Phosphate [cytosol]
   Genes: (k141_56_116 and k141_7_8) or (k141_55_30 and k141_71_9 and k141_83_247)

62. Glycine transport via ABC system (GLYabcpp)
   ATP [cytosol] + Glycine [periplasm] + H2O [cytosol] -> ADP [cytosol] + Glycine [cytosol] + H+ [cytosol] + Phosphate [cytosol]
   Genes: (k141_83_108 and k141_83_110 and k141_83_55) or (k141_83_229 and k141_83_230 and k141_83_231 and k141_83_232)

63. Glutathione transport (GTHRDt2_1)
   ATP [cytosol] + Reduced glutathione [extracellular space] + H2O [cytosol] -> ADP [cytosol] + Reduced glutathione [cytosol] + H+ [cytosol] + Phosphate [cytosol]
   Genes: k141_60_51 or (k141_60_51 and k141_60_89) or (k141_60_51 and k141_60_90) or (k141_83_110 and k141_83_56) or (k141_83_54 and k141_83_56) or (k141_60_51 and k141_60_89 and k141_60_90) or (k141_60_51 and k141_87_11 and k141_87_12)

64. H2s transport (diffusion) (H2St1)
   Hydrogen sulfide [cytosol] <-> Hydrogen sulfide [extracellular space]
   Genes: none (spontaneous)

65. Hexanesulfonate transport via ABC system (HEXSabc)
   ATP [cytosol] + H2O [cytosol] + Hexanesulfonate [extracellular space] -> ADP [cytosol] + H+ [cytosol] + Hexanesulfonate [cytosol] + Phosphate [cytosol]
   Genes: k141_42_56

66. THIA Transport (HIAt)
   3-[(3aS,4S,5R,7aS)-5-hydroxy-7a-methyl-1-oxo-octahydro-1H-indene-4-carboxylate [extracellular space] <-> 3-[(3aS,4S,5R,7aS)-5-hydroxy-7a-methyl-1-oxo-octahydro-1H-indene-4-carboxylate [cytosol]

67. L-histidine transport via ABC system (HISabc), EC 3.6.3.21
   ATP [cytosol] + H2O [cytosol] + L-Histidine [extracellular space] -> ADP [cytosol] + H+ [cytosol] + L-Histidine [cytosol] + Phosphate [cytosol]
   Genes: k141_49_8 or k141_58_41 or k141_83_110 or k141_83_56

68. L histidine reversible transport via proton symport (HISt2r)
   H+ [extracellular space] + L-Histidine [extracellular space] -> H+ [cytosol] + L-Histidine [cytosol]
   Genes: k141_88_24

69. Hydroxymethl pyrimidine phosphate ABC transport (HMPPtr)
   4-Amino-5-hydroxymethyl-2-methylpyrimidine [extracellular space] + ATP [cytosol] + H2O [cytosol] -> 4-Amino-5-hydroxymethyl-2-methylpyrimidine [cytosol] + ADP [cytosol] + H+ [cytosol] + Phosphate [cytosol]
   Genes: k141_2_14

70. L-isoleucine transport via ABC system (ILEabc)
   ATP [cytosol] + H2O [cytosol] + L-Isoleucine [extracellular space] -> ADP [cytosol] + H+ [cytosol] + L-Isoleucine [cytosol] + Phosphate [cytosol]
   Genes: k141_49_8 or k141_58_41 or k141_83_110 or k141_83_56 or (k141_83_229 and k141_83_230 and k141_83_231 and k141_83_232)

71. L isoleucine reversible transport via proton symport (ILEt2r)
   H+ [extracellular space] + L-Isoleucine [extracellular space] -> H+ [cytosol] + L-Isoleucine [cytosol]
   Genes: k141_57_8 or k141_83_287 or (k141_83_287 and k141_83_288)

72. Myo-Inositol transport (transport mechanism unknown - evidence from biolog data) (INOST_Et)
   Myo-Inositol [extracellular space] <-> Myo-Inositol [cytosol]

73. Inositol transport in via ABC transport (INSTabc)
   ATP [cytosol] + H2O [cytosol] + Myo-Inositol [extracellular space] -> ADP [cytosol] + H+ [cytosol] + Myo-Inositol [cytosol] + Phosphate [cytosol]
   Genes: k141_55_30

74. Inositol transport in via proton symport (INSTt2)
   H+ [extracellular space] + Myo-Inositol [extracellular space] -> H+ [cytosol] + Myo-Inositol [cytosol]
   Genes: k141_42_17 or k141_60_81 or k141_71_16

75. Lactose transport via ABC system (import) (LCTSabc)
   ATP [cytosol] + H2O [cytosol] + Lactose [extracellular space] -> ADP [cytosol] + H+ [cytosol] + Lactose [cytosol] + Phosphate [cytosol]
   Genes: (k141_56_115 and k141_69_27) or (k141_7_8 and k141_87_1)

76. Cysteate transport via ABC system (LCYSTabc)
   L-Cysteate [extracellular space] + ATP [cytosol] + H2O [cytosol] -> L-Cysteate [cytosol] + ADP [cytosol] + H+ [cytosol] + Phosphate [cytosol]
   Genes: k141_42_56

77. L-leucine transport via ABC system (LEUabc)
   ATP [cytosol] + H2O [cytosol] + L-Leucine [extracellular space] -> ADP [cytosol] + H+ [cytosol] + L-Leucine [cytosol] + Phosphate [cytosol]
   Genes: k141_49_8 or k141_58_41 or k141_83_110 or k141_83_56 or (k141_83_229 and k141_83_230 and k141_83_231 and k141_83_232)

78. L-leucine transport in via sodium symport (LEUt4rpp)
   L-Leucine [periplasm] + Sodium [periplasm] <-> L-Leucine [cytosol] + Sodium [cytosol]
   Genes: k141_57_8

79. L leucine reversible transport via proton symport (LEUt2r)
   H+ [extracellular space] + L-Leucine [extracellular space] -> H+ [cytosol] + L-Leucine [cytosol]
   Genes: k141_57_8 or k141_83_287 or k141_87_21 or (k141_83_287 and k141_83_288)

80. Lipoate transport via proton symport (LIPOPBt)
   H+ [extracellular space] + Lipoate [extracellular space] -> H+ [cytosol] + Lipoate [cytosol]
   Genes: k141_16_22

81. Laminoribiose transport via ABC-transporter (LMN2abc)
   ATP [cytosol] + H2O [cytosol] + Laminaribiose [extracellular space] -> ADP [cytosol] + H+ [cytosol] + Laminaribiose [cytosol] + Phosphate [cytosol]
   Genes: k141_71_9

82. MALTHPabc
   ATP [cytosol] + H2O [cytosol] + Maltoheptaose [extracellular space] -> ADP [cytosol] + H+ [cytosol] + Maltoheptaose [cytosol] + Phosphate [cytosol]
   Genes: k141_55_30 and k141_56_115

83. Maltohexaose transport via ABC system (MALTHXabc)
   ATP [cytosol] + H2O [cytosol] + Maltohexaose [extracellular space] -> ADP [cytosol] + H+ [cytosol] + Maltohexaose [cytosol] + Phosphate [cytosol]
   Genes: k141_55_30 and k141_83_74 and k141_87_7

84. Maltotriose transport via ABC system (MALTTRabc), EC 3.6.3
   ATP [cytosol] + H2O [cytosol] + Maltotriose [extracellular space] -> ADP [cytosol] + H+ [cytosol] + Maltotriose [cytosol] + Phosphate [cytosol]
   Genes: k141_71_9 or (k141_55_30 and k141_83_74 and k141_87_7)

85. Maltose transport via ABC system (MALTabc), EC 3.6.3.19
   ATP [cytosol] + H2O [cytosol] + Maltose [extracellular space] -> ADP [cytosol] + H+ [cytosol] + Maltose [cytosol] + Phosphate [cytosol]
   Genes: k141_55_30 or k141_71_9 or (k141_55_30 and k141_56_115) or (k141_55_51 and k141_83_247) or (k141_56_115 and k141_56_116) or (k141_56_115 and k141_69_27) or (k141_71_9 and k141_83_247) or (k141_83_74 and k141_87_7) or (k141_55_3 and k141_55_30 and k141_56_116 and k141_83_247)